Selenocompound metabolism - Bifidobacterium adolescentis 22L
KEGG pathway badl00450
Organism: Bifidobacterium adolescentis 22L (Prokaryotes > Bacteria > Actinomycetota > Bifidobacterium)
The steps and any description are KEGG's general ones. This genome's genes are matched to them by orthology.
Class: Metabolism > Metabolism of other amino acids

## Reactions
* L-Selenocysteine => L-Alanine + Hydrogen selenide. L-Selenocysteine + Reduced acceptor <=> Hydrogen selenide + L-Alanine + Acceptor (R03599, EC 4.4.1.16). Catalysed by cysteine desulfurase / selenocysteine lyase: BADO_0759.
* L-Selenocysteine => L-Selenocystathionine. O-Phosphorylhomoserine + L-Selenocysteine <=> L-Selenocystathionine + Orthophosphate (R04944, EC 2.5.1.48). Catalysed by cystathionine gamma-synthase: BADO_0503.
* L-Selenocystathionine => Selenohomocysteine. L-Selenocystathionine + H2O <=> Selenohomocysteine + Ammonia + Pyruvate (R04941, EC 4.4.1.13). Catalysed by cysteine-S-conjugate beta-lyase: BADO_0519; cysteine-S-conjugate beta-lyase: BADO_0679, BADO_1322.
* Selenohomocysteine => L-Selenomethionine. Selenohomocysteine + 5-Methyltetrahydropteroyltri-L-glutamate <=> L-Selenomethionine + Tetrahydropteroyltri-L-glutamate (R09365, EC 2.1.1.14). Catalysed by 5-methyltetrahydropteroyltriglutamate--homocysteine methyltransferase: BADO_0804.
* L-Selenomethionine => Selenomethionyl-tRNA(Met). ATP + L-Selenomethionine + tRNA(Met) <=> AMP + Diphosphate + Selenomethionyl-tRNA(Met) (R04773, EC 6.1.1.10). Catalysed by methionyl-tRNA synthetase: BADO_1477.
* L-Selenocysteine => L-Selenocystathionine. O-Succinyl-L-homoserine + L-Selenocysteine <=> L-Selenocystathionine + Succinate (R04946, EC 2.5.1.48). Catalysed by cystathionine gamma-synthase: BADO_0503.
* Selenite => Hydrogen selenide. Hydrogen selenide + 3 NADP+ + 3 H2O <=> Selenite + 3 NADPH + 5 H+ (R03596, EC 1.8.1.9). Catalysed by thioredoxin reductase (NADPH): BADO_1737.
* Methylselenic acid => Methaneselenol. 2 NADPH + 2 H+ + Methylselenic acid <=> 2 NADP+ + 2 H2O + Methaneselenol (R09372, EC 1.8.1.9). Catalysed by thioredoxin reductase (NADPH): BADO_1737.
